One subsystem of EMBL GEMs Bacillus subtilis subsp subtilis str 168, a genome-scale metabolic model of Bacillus subtilis subsp subtilis str 168: 20 reactions and 33 genes.
The model file names no subsystems; reactions are grouped by the subsystem or pathway that their identifiers have in BiGG, VMH, KEGG or MetaCyc, so a group may be only a fragment of its pathway.

reaction | equation | compartment | EC | gene rule | PMID
Alcohol dehydrogenase (ethanol, NADP) | Ethanol + NADP+ <-> Acetaldehyde + H+ + NADPH | cytosol | 1.1.1.1, 1.1.1.184, 1.1.1.2 | NP_390574.2 or NP_390579.2 | -
Enolase | D-Glycerate 2-phosphate <-> H2O + Phosphoenolpyruvate | cytosol | 4.2.1.11 | NP_391270.1 | -
Pyruvate kinase | ADP + H+ + Phosphoenolpyruvate -> ATP + Pyruvate | cytosol | 2.7.1.40 | NP_390796.1 | -
L-lactate dehydrogenase | L-Lactate + NAD+ <-> H+ + NADH + Pyruvate | cytosol | 1.1.1.27 | NP_388187.2 | -
Pyruvate dehydrogenase | CoA + NAD+ + Pyruvate -> Acetyl-CoA + CO2 + NADH | cytosol | 2.3.1.12 | NP_389341.1 and NP_389342.1 and NP_389343.1 and NP_389344.1 | -
Phosphoenolpyruvate synthase | ATP + H2O + Pyruvate -> AMP + 2 H+ + Phosphoenolpyruvate + Phosphate | cytosol | 2.7.9.2 | NP_389764.1 or NP_391399.1 | -
Glycine-cleavage complex | NAD+ + Dihydrolipolprotein -> H+ + NADH + Lipoylprotein | cytosol | 1.8.1.4 | - | -
Phosphoglycerate mutase | D-Glycerate 2-phosphate <-> 3-Phospho-D-glycerate | cytosol | 5.4.2.12 | NP_388652.1 or NP_388915.1 or NP_389728.2 | -
Fructose-bisphosphate aldolase | D-Fructose 1,6-bisphosphate <-> Dihydroxyacetone phosphate + Glyceraldehyde 3-phosphate | cytosol | 4.1.2.13 | NP_391593.1 or NP_391846.1 | -
Triose-phosphate isomerase | Dihydroxyacetone phosphate <-> Glyceraldehyde 3-phosphate | cytosol | 5.3.1.1 | NP_391272.1 | -
Glyceraldehyde-3-phosphate dehydrogenase | Glyceraldehyde 3-phosphate + NAD+ + Phosphate <-> 3-Phospho-D-glyceroyl phosphate + H+ + NADH | cytosol | 1.2.1.59 | NP_391274.1 | -
Glyceraldehyde-3-phosphate dehydrogenase (NAD(P)+) (phosphorylating) | 3-Phospho-D-glyceroyl phosphate + H+ + NADPH -> Glyceraldehyde 3-phosphate + NADP+ + Phosphate | cytosol | 1.2.1.59 | NP_390780.1 | -
Fructose-bisphosphatase | D-Fructose 1,6-bisphosphate + H2O -> D-Fructose 6-phosphate + Phosphate | cytosol | 3.1.3.11 | NP_391590.1 or NP_391899.1 | -
Phosphofructokinase | ATP + D-Fructose 6-phosphate -> ADP + D-Fructose 1,6-bisphosphate + H+ | cytosol | 2.7.1.11 | NP_390797.1 | -
Glucose-6-phosphate isomerase | D-Glucose 6-phosphate <-> D-Fructose 6-phosphate | cytosol | 5.3.1.9 | NP_391013.2 | -
Glucose-6-phosphate phosphatase | D-Glucose 6-phosphate + H2O -> D-Glucose + Phosphate | cytosol | 3.1.3.9 | NP_388864.2 or NP_388935.2 | -
Hexokinase (D-glucose:ATP) | ATP + D-Glucose -> ADP + D-Glucose 6-phosphate + H+ | cytosol | 2.7.1.2 | NP_389641.2 or NP_390365.2 | -
Glycogen phosphorylase | Glycogen + Phosphate -> D-Glucose 1-phosphate | cytosol | - | NP_390972.1 | -
Glucose-1-phosphate adenylyltransferase | ATP + D-Glucose 1-phosphate + H+ -> ADPglucose + Diphosphate | cytosol | 2.7.7.27 | NP_389700.1 or NP_390974.1 or NP_390975.1 | -
Glycogen synthase (ADPGlc) | ADPglucose -> ADP + Glycogen + H+ | cytosol | 2.4.1.21 | NP_390127.1 or NP_390973.1 | -

Subsystem: Glycolysis / Gluconeogenesis